AGORA2 Cutibacterium acnes HL096PA2: Phenylalanine metabolism
Organism: Cutibacterium acnes HL096PA2
11 reactions and 18 genes.

- D-Erythrose 4-phosphate + H2O + Phosphoenolpyruvate -> 2-Dehydro-3-deoxy-D-arabino-heptonate 7-phosphate + phosphate in the cytosol. 3-deoxy-D-arabino-heptulosonate 7-phosphate synthetase (EC 4.1.2.15), encoded by unknown gene and HMPREF9338_RS08350 and unknown gene. MetaNetX MNXR1486.
- 2-Dehydro-3-deoxy-D-arabino-heptonate 7-phosphate -> 3-Dehydroquinate + phosphate in the cytosol. 3-dehydroquinate synthase (EC 4.2.3.4), encoded by WP_002516868.1 or HMPREF9338_RS10555 or WP_002517435.1. MetaNetX MNXR1594.
- 3-Dehydroquinate -> 3-Dehydroshikimate + H2O in the cytosol. 3-dehydroquinate dehydratase, irreversible (EC 4.2.1.10), encoded by HMPREF9338_RS12195 or WP_002516132.1. MetaNetX MNXR55233.
- 3-Dehydroshikimate + H+ + NADPH <-> NADP+ + Shikimate in the cytosol. shikimate dehydrogenase (EC 1.1.1.25), encoded by HMPREF9338_RS10540 or WP_002516773.1. MetaNetX MNXR55917.
- ATP + Shikimate -> ADP + H+ + Shikimate 5-phosphate in the cytosol. shikimate kinase (EC 2.7.1.71), encoded by 765058.3.2164_1.peg. MetaNetX MNXR4842.
- Phosphoenolpyruvate + Shikimate 5-phosphate <-> 5-O-(1-Carboxyvinyl)-3-phosphoshikimate + phosphate in the cytosol. 3-phosphoshikimate 1-carboxyvinyltransferase (EC 2.5.1.19), encoded by 765058.3.2252_6.peg. MetaNetX MNXR4464.
- 5-O-(1-Carboxyvinyl)-3-phosphoshikimate -> chorismate + phosphate in the cytosol. chorismate synthase (EC 4.2.3.5), encoded by 765058.3.2163_9.peg. MetaNetX MNXR1160.
- chorismate -> Prephenate in the cytosol. chorismate mutase (EC 5.4.99.5), encoded by 765058.3.2414_10.peg. MetaNetX MNXR1159.
- L-Arogenate + Oxaloacetate <-> L-aspartate + Prephenate in the cytosol. L-arogenate:2-oxoglutarate aminotransferase (EC 2.6.1.57), encoded by 765058.3.1846_21.peg or 765058.3.1847_21.peg or 765058.3.2134_20.peg or 765058.3.403_17.peg. MetaNetX MNXR8691.
- 2-Oxoglutarate + L-phenylalanine <-> L-glutamate + keto-phenylpyruvate in the cytosol. Phenylalanine Transaminase (EC 2.6.1.1, 2.6.1.42, 2.6.1.5, 2.6.1.57, 2.6.1.58, 2.6.1.9), encoded by 765058.3.1846_21.peg or 765058.3.1847_21.peg or 765058.3.2134_20.peg or 765058.3.403_17.peg. Rhea 25155; KEGG R00694; MetaNetX MNXR102631.
- L-phenylalanine <-> trans-Cinnamate + Ammonium in the cytosol. L-Phenylalanine ammonia-lyase, encoded by HMPREF9338_RS00865 or WP_002518175.1.